Pathway: Fatty acid degradation - Staphylococcus aureus subsp. aureus Mu50 (MRSA/VISA)
KEGG pathway sav00071
Organism: Staphylococcus aureus subsp. aureus Mu50 (MRSA/VISA) (Prokaryotes > Bacteria > Bacilli > Staphylococcus)
Genes are placed on KEGG's reference pathway by orthology. The organism may not use every step.
Class: Metabolism > Lipid metabolism

Reactions
* (S)-3-Hydroxyhexadecanoyl-CoA <=> 3-Oxopalmitoyl-CoA. (S)-3-Hydroxyhexadecanoyl-CoA + NAD+ <=> 3-Oxopalmitoyl-CoA + NADH + H+ (R04737, EC 1.1.1.35). Catalysed by 3-hydroxyacyl-CoA dehydrogenase: SAV0232.
* 3-Oxopalmitoyl-CoA <=> Tetradecanoyl-CoA + Acetyl-CoA. Tetradecanoyl-CoA + Acetyl-CoA <=> CoA + 3-Oxopalmitoyl-CoA (R03991, EC 2.3.1.16). Catalysed by acetyl-CoA acyltransferase: SAV0231.
* (S)-3-Hydroxytetradecanoyl-CoA <=> 3-Oxotetradecanoyl-CoA. (S)-3-Hydroxytetradecanoyl-CoA + NAD+ <=> 3-Oxotetradecanoyl-CoA + NADH (R04739, EC 1.1.1.35). Catalysed by 3-hydroxyacyl-CoA dehydrogenase: SAV0232.
* 3-Oxotetradecanoyl-CoA <=> Lauroyl-CoA + Acetyl-CoA. Lauroyl-CoA + Acetyl-CoA <=> CoA + 3-Oxotetradecanoyl-CoA (R03858, EC 2.3.1.16). Catalysed by acetyl-CoA acyltransferase: SAV0231.
* (S)-3-Hydroxydodecanoyl-CoA <=> 3-Oxododecanoyl-CoA. (S)-3-Hydroxydodecanoyl-CoA + NAD+ <=> 3-Oxododecanoyl-CoA + NADH + H+ (R04741, EC 1.1.1.35). Catalysed by 3-hydroxyacyl-CoA dehydrogenase: SAV0232.
* 3-Oxododecanoyl-CoA <=> Decanoyl-CoA + Acetyl-CoA. Decanoyl-CoA + Acetyl-CoA <=> CoA + 3-Oxododecanoyl-CoA (R04742, EC 2.3.1.16). Catalysed by acetyl-CoA acyltransferase: SAV0231.
* (S)-Hydroxydecanoyl-CoA <=> 3-Oxodecanoyl-CoA. (S)-Hydroxydecanoyl-CoA + NAD+ <=> 3-Oxodecanoyl-CoA + NADH + H+ (R04743, EC 1.1.1.35). Catalysed by 3-hydroxyacyl-CoA dehydrogenase: SAV0232.
* 3-Oxodecanoyl-CoA <=> Octanoyl-CoA + Acetyl-CoA. Octanoyl-CoA + Acetyl-CoA <=> CoA + 3-Oxodecanoyl-CoA (R03778, EC 2.3.1.16). Catalysed by acetyl-CoA acyltransferase: SAV0231.
* (S)-3-Hydroxyoctanoyl-CoA <=> 3-Oxooctanoyl-CoA. (S)-3-Hydroxyoctanoyl-CoA + NAD+ <=> 3-Oxooctanoyl-CoA + NADH + H+ (R04745, EC 1.1.1.35). Catalysed by 3-hydroxyacyl-CoA dehydrogenase: SAV0232.
* 3-Oxooctanoyl-CoA <=> Hexanoyl-CoA + Acetyl-CoA. Hexanoyl-CoA + Acetyl-CoA <=> CoA + 3-Oxooctanoyl-CoA (R04747, EC 2.3.1.16). Catalysed by acetyl-CoA acyltransferase: SAV0231.
* (S)-Hydroxyhexanoyl-CoA <=> 3-Oxohexanoyl-CoA. (S)-Hydroxyhexanoyl-CoA + NAD+ <=> 3-Oxohexanoyl-CoA + NADH + H+ (R04748, EC 1.1.1.35). Catalysed by 3-hydroxyacyl-CoA dehydrogenase: SAV0232.
* 3-Oxohexanoyl-CoA <=> Butanoyl-CoA + Acetyl-CoA. Acetyl-CoA + Butanoyl-CoA <=> CoA + 3-Oxohexanoyl-CoA (R01177, EC 2.3.1.16, 2.3.1.9). Catalysed by acetyl-CoA C-acetyltransferase: SAV0354, vraB (SAV0576); acetyl-CoA acyltransferase: SAV0231.
* (S)-3-Hydroxybutanoyl-CoA <=> Acetoacetyl-CoA. (S)-3-Hydroxybutanoyl-CoA + NAD+ <=> Acetoacetyl-CoA + NADH + H+ (R01975, EC 1.1.1.35). Catalysed by 3-hydroxyacyl-CoA dehydrogenase: SAV0232.
* Acetoacetyl-CoA <=> Acetyl-CoA. 2 Acetyl-CoA <=> CoA + Acetoacetyl-CoA (R00238, EC 2.3.1.16, 2.3.1.9). Catalysed by acetyl-CoA C-acetyltransferase: SAV0354, vraB; acetyl-CoA acyltransferase: SAV0231.
* Hexadecanoic acid <=> Palmitoyl-CoA. ATP + Hexadecanoic acid + CoA <=> AMP + Palmitoyl-CoA + Diphosphate (R01280, EC 6.2.1.3). Catalysed by long-chain-fatty-acid---CoA ligase: SAV0234.
* Glutaryl-CoA => Crotonoyl-CoA. Glutaryl-CoA + FAD <=> FADH2 + Crotonoyl-CoA + CO2 (R02487, EC 1.3.8.6). Catalysed by glutaryl-CoA dehydrogenase: SAV0233.
* Primary alcohol <=> Aldehyde. Primary alcohol + NAD+ <=> Aldehyde + NADH + H+ (R00623, EC 1.1.1.1). Catalysed by acetaldehyde dehydrogenase / alcohol dehydrogenase: adhE (SAV0148); alcohol dehydrogenase, propanol-preferring: adh1 (SAV0605).
* Aldehyde <=> Fatty acid. Aldehyde + NAD+ + H2O <=> Fatty acid + NADH + H+ (R00631, EC 1.2.1.3). Catalysed by aldehyde dehydrogenase (NAD+): aldA (SAV0167), SAV2122.

Modules complete in this genome
* beta-Oxidation, acyl-CoA synthesis (M00086)
